Tryptophan metabolism in Escherichia coli PA7
Subsystem of AGORA2 Escherichia coli PA7, a genome-scale metabolic model of Escherichia coli PA7, version 2.01. It holds 11 reactions and 12 genes.

reaction | equation | compartment | EC | gene rule | PMID
ACACT1r: Acetyl Coenzyme A C-Acetyltransferase | 2 Acetyl-CoA <-> Acetoacetyl-CoA + Coenzyme A | cytosol | 2.3.1.9 | (ECPA7_RS07635 or ECPA7_RS00235) or (ECPA7_RS00235 or ECPA7_RS05395 or ECPA7_RS07635) | -
ANS: anthranilate synthase | chorismate + L-glutamine -> anthranilate + L-glutamate + proton + Pyruvate | cytosol | 4.1.3.27 | 1005491.3.2853_2_5.peg or 1005491.3.2854_1.peg | -
ANPRT: anthranilate phosphoribosyltransferase | anthranilate + 5-Phospho-alpha-D-ribose 1-diphosphate -> Diphosphate + N-(5-Phospho-D-ribosyl)anthranilate | cytosol | 2.4.2.18 | 1005491.3.2853_2_5.peg | -
PRAI: phosphoribosylanthranilate isomerase | N-(5-Phospho-D-ribosyl)anthranilate <-> 1-(2-Carboxyphenylamino)-1-deoxy-D-ribulose 5-phosphate | cytosol | 5.3.1.24 | 1005491.3.2852_9_6.peg | -
IGPS: indole-3-glycerol-phosphate synthase | 1-(2-Carboxyphenylamino)-1-deoxy-D-ribulose 5-phosphate + proton -> C-(3-Indolyl)-glycerol 3-phosphate + Carbon dioxide + Water | cytosol | 4.1.1.48 | 1005491.3.2852_9_6.peg | -
TRPS1: tryptophan synthase (indoleglycerol phosphate) | C-(3-Indolyl)-glycerol 3-phosphate + L-serine -> Glyceraldehyde 3-phosphate + Water + L-tryptophan | cytosol | 4.2.1.20 | 1005491.3.2850_10.peg or 1005491.3.2851_11.peg | -
TRPS3r: (1S,2R)-1-C-(indol-3-yl)glycerol 3-phosphate | C-(3-Indolyl)-glycerol 3-phosphate <-> Glyceraldehyde 3-phosphate + Indole | cytosol | 4.2.1.20 | ECPA7_RS14150 and ECPA7_RS14145 | -
TRPS2: tryptophan synthase (indole) | Indole + L-serine -> Water + L-tryptophan | cytosol | 4.2.1.122, 4.2.1.20 | ECPA7_RS14145 and ECPA7_RS14150 | -
L_TRPCOO: Tryptophan 2-monooxygenase | O2 + L-tryptophan -> Carbon dioxide + Water + Indole-3-acetamide | cytosol | 1.13.12.3 | - | -
TRPAS2i: Tryptophanase (L-tryptophan) irreversible | Water + L-tryptophan -> Indole + Ammonium + Pyruvate | cytosol | - | - | -
ANS2: anthranilate synthase 2 | chorismate + Ammonium -> anthranilate + Water + proton + Pyruvate | cytosol | 4.1.3.27 | ECPA7_RS14135 and ECPA7_RS14130 | -